Cardiolipin Biosynthesis CL(i-14:0/i-14:0/a-21:0/a-17:0) (SMP0062367, PW063319)

Organism: Homo sapiens
Category: Metabolite Pathway / Disease

Description:
Cardiolipin (CL) is an important component of the inner mitochondrial membrane where it constitutes about 20% of the total lipid composition. It is essential for the optimal function of numerous enzymes that are involved in mitochondrial energy metabolism. (Wikipedia) Cardiolipin biosynthesis occurs mainly in the mitochondria, but there also exists an alternative synthesis route for CDP-diacylglycerol that takes place in the endoplasmic reticulum. This second route may supplement this pathway. All membrane-localized enzymes are coloured dark green in the image. First, dihydroxyacetone phosphate (or glycerone phosphate) from glycolysis is used by the cytosolic enzyme glycerol-3-phosphate dehydrogenase [NAD(+)] to synthesize sn-glycerol 3-phosphate. Second, the mitochondrial outer membrane enzyme glycerol-3-phosphate acyltransferase esterifies an acyl-group to the sn-1 position of sn-glycerol 3-phosphate to form 1-acyl-sn-glycerol 3-phosphate (lysophosphatidic acid or LPA). Third, the enzyme 1-acyl-sn-glycerol-3-phosphate acyltransferase converts LPA into phosphatidic acid (PA or 1,2-diacyl-sn-glycerol 3-phosphate) by esterifying an acyl-group to the sn-2 position of the glycerol backbone. PA is then transferred to the inner mitochondrial membrane to continue cardiolipin synthesis. Fourth, magnesium-dependent phosphatidate cytidylyltransferase catalyzes the conversion of PA into CDP-diacylglycerol. Fifth, CDP-diacylglycerol--glycerol-3-phosphate 3-phosphatidyltransferase synthesizes phosphatidylglycerophosphate (PGP). Sixth, phosphatidylglycerophosphatase and protein-tyrosine phosphatase dephosphorylates PGP to form phosphatidylglycerol (PG). Last, cardiolipin synthase catalyzes the synthesis of cardiolipin by transferring a phosphatidyl group from a second CDP-diacylglycerol to PG. It requires a divalent metal cation cofactor. Newly synthesized cardiolipins undergo remodeling, a process carried out by the enzyme tafazzin. A mutated tafazzin gene disrupts this post-synthetic remodeling and causes Barth syndrome (BTHS), an X-linked human disease (PMID: 16973164). BTHS patients seem to lack acyl specificity and consequently, many potential cardiolipin species can exist (PMID: 16226238).

Steps:
1. NADH + Dihydroxyacetone phosphate + Hydrogen Ion => NAD + Glycerol 3-phosphate; enzyme: Glycerol-3-phosphate dehydrogenase [NAD(+)], cytoplasmic (GPD1)
2. Isotetradecanoyl-CoA + Glycerol 3-phosphate => Coenzyme A + LPA(i-14:0/0:0); enzyme: Glycerol-3-phosphate acyltransferase 1, mitochondrial (GPAM)
3. LPA(i-14:0/0:0) + Isotetradecanoyl-CoA => Coenzyme A + PA(i-14:0/i-14:0); enzyme: 1-acyl-sn-glycerol-3-phosphate acyltransferase epsilon (AGPAT5)
4. PA(i-14:0/i-14:0) + Cytidine triphosphate => CDP-DG(i-14:0/i-14:0) + Pyrophosphate; enzyme: Phosphatidate cytidylyltransferase 2 (CDS2); EC 2.7.7.41
5. CDP-DG(i-14:0/i-14:0) + Glycerol 3-phosphate => Cytidine monophosphate + PGP(i-14:0/i-14:0); enzyme: CDP-diacylglycerol--glycerol-3-phosphate 3-phosphatidyltransferase, mitochondrial (PGS1); EC 2.7.8.5
6. PGP(i-14:0/i-14:0) + Water => PG(i-14:0/i-14:0) + Phosphate; enzyme: Phosphatidylglycerophosphatase and protein-tyrosine phosphatase 1 (PTPMT1)
7. CDP-DG(a-21:0/a-17:0) + PG(i-14:0/i-14:0) => Cytidine monophosphate + CL(i-14:0/i-14:0/a-21:0/a-17:0); enzyme: Cardiolipin synthase (CRLS1)

Linked pathways:
Glycolysis via Dihydroxyacetone phosphate

Proteins:
Phosphatidate cytidylyltransferase 2 (CDS2, O95674); Cardiolipin synthase (CRLS1, Q9UJA2); CDP-diacylglycerol--glycerol-3-phosphate 3-phosphatidyltransferase, mitochondrial (PGS1, Q32NB8); Glycerol-3-phosphate acyltransferase 1, mitochondrial (GPAM, Q9HCL2); Glycerol-3-phosphate dehydrogenase [NAD(+)], cytoplasmic (GPD1, P21695); Phosphatidylglycerophosphatase and protein-tyrosine phosphatase 1 (PTPMT1, Q8WUK0); 1-acyl-sn-glycerol-3-phosphate acyltransferase epsilon (AGPAT5, Q9NUQ2)

Metabolites:
CDP-DG(a-21:0/a-17:0); CDP-DG(i-14:0/i-14:0); CL(i-14:0/i-14:0/a-21:0/a-17:0); Coenzyme A; Cytidine monophosphate; Cytidine triphosphate; Dihydroxyacetone phosphate; Glycerol 3-phosphate; Hydrogen Ion; Isotetradecanoyl-CoA; LPA(i-14:0/0:0); NAD; NADH; PA(i-14:0/i-14:0); PG(i-14:0/i-14:0); PGP(i-14:0/i-14:0); Phosphate; Pyrophosphate; Water

References:
PMID 16678169, PMID 21173190, PMID 22409430, PMID 18238778, PMID 16460752, PMID 24549054, PMID 7772607, PMID 14702039, PMID 17974005